2-Acyl-sn-glycero-3-phosphoglycerol (N-C14:0) metabolism (SMP0688787)

Organism: Megasphaera elsdenii DSM 20460
Category: Metabolite Pathway / Metabolic
Propagated by homology from SMP0653532

Summary
The metabolism of 1-Acyl-sn-glycero-3-phosphoethanolamine compounds represents a tightly coordinated sequence of biosynthetic and degradative processes that connect lipid metabolism with central carbon pathways such as glycolysis. The pathway typically begins with the formation of glycerol 3-phosphate, generated through the NADPH-dependent reduction of dihydroxyacetone phosphate (DHAP) by glycerol-3-phosphate dehydrogenase, linking the lipid pathway to glycolytic intermediates. This glycerol 3-phosphate then serves as a foundational scaffold for phospholipid biosynthesis. In the first acylation step, glycerol-3-phosphate acyltransferase transfers an acyl group from a corresponding acyl-CoA (such as lauroyl-, myristoyl-, or palmitoyl-CoA) to the sn-1 position, producing a lysophosphatidic acid (LysoPA) species. A second acyl chain, typically unsaturated, is added at the sn-2 position by 1-acylglycerol-3-phosphate O-acyltransferase, forming a fully acylated phosphatidic acid (PA). This PA is then activated by CDP-diglyceride synthetase using cytidine triphosphate (CTP) to yield CDP-diacylglycerol (CDP-DG), a key intermediate in the biosynthesis of phospholipids. Through the action of phosphatidylserine synthase, L-serine is incorporated to form phosphatidylserine (PS), which is subsequently decarboxylated by phosphatidylserine decarboxylase to produce phosphatidylethanolamine (PE). This PE can then undergo N-acylation of its ethanolamine headgroup, catalyzed by phospholipase A1, which transfers an additional acyl group (often saturated) from an acyl-CoA to form 1-Acyl-sn-glycero-3-phosphoethanolamine (N-acyl-PE). At this point, the N-acyl-PE molecule may function as a membrane-associated signaling or structural lipid. However, it can also be routed back into central metabolism. Glycerophosphoryl diester phosphodiesterase hydrolyzes the compound to yield 1-acyl-sn-glycerol 3-phosphate, ethanolamine, and a proton. The liberated ethanolamine is further catabolized by ethanolamine ammonia-lyase, which converts it into acetaldehyde and ammonia. Acetaldehyde is then oxidized by acetaldehyde dehydrogenase in the presence of NAD⁺ and Coenzyme A to form acetyl-CoA, a core metabolic intermediate that feeds directly into the TCA cycle or glycolysis via the acetyl-CoA.